One subsystem of Lactobacillus taiwanensis strain 107v (Tjmoutinho/Lactobacillus), a genome-scale metabolic model of Lactobacillus taiwanensis: 8 reactions and 5 genes.
The model file names no subsystems; reactions are grouped by the subsystem or pathway that their identifiers have in BiGG, VMH, KEGG or MetaCyc, so a group may be only a fragment of its pathway.

- NADP + 5-10-Methylenetetrahydrofolate <-> NADPH + 5-10-Methenyltetrahydrofolate in the cytosol. 5,10-methylenetetrahydrofolate:NADP+ oxidoreductase (EC 1.5.1.5), encoded by 508451_._20_._peg_._1728 and 508451_._20_._peg_._1728.
- H2O + 5-10-Methenyltetrahydrofolate <-> H+ + 10-Formyltetrahydrofolate in the cytosol. 5,10-Methenyltetrahydrofolate 5-hydrolase(decyclizing) (EC 3.5.4.9), encoded by 508451_._20_._peg_._716 or (508451_._20_._peg_._1728 and 508451_._20_._peg_._1728).
- ATP + Formate + Tetrahydrofolate <-> ADP + Phosphate + 10-Formyltetrahydrofolate in the cytosol. Formate:tetrahydrofolate ligase (ADP-forming) (EC 6.3.4.3), encoded by 508451_._20_._peg_._716.
- L-Glutamate + 5-Formyltetrahydrofolate <-> H+ + Tetrahydrofolate + N-Formyl-L-glutamate in the cytosol. 5-Formyltetrahydrofolate:L-glutamate N-formiminotransferase (EC 2.1.2.5), encoded by 508451_._20_._peg_._1738.
- NADP + Tetrahydrofolate <-> NADPH + H+ + Dihydrofolate in the cytosol. 5,6,7,8-Tetrahydrofolate:NADP+ oxidoreductase (EC 1.5.1.3), encoded by 508451_._20_._peg_._1810.
- NADP + Dihydrofolate <-> NADPH + H+ + Folate in the cytosol. Dihydrofolate:NADP+ oxidoreductase (EC 1.5.1.3), encoded by 508451_._20_._peg_._1810.
- ATP + 5-Formyltetrahydrofolate -> ADP + Phosphate + 5-10-Methenyltetrahydrofolate in the cytosol. 5-Formyltetrahydrofolate cyclo-ligase (ADP-forming) (EC 6.3.3.2), encoded by 508451_._20_._peg_._1610.
- NADH + H+ + 5-10-Methylenetetrahydrofolate -> NAD + 5-Methyltetrahydrofolate in the cytosol. 5-methyltetrahydrofolate:NAD+ oxidoreductase (EC 1.5.1.20), no gene assigned.

Genes: 508451_._20_._peg_._1728, 508451_._20_._peg_._1738, 508451_._20_._peg_._716, 508451_._20_._peg_._1610, 508451_._20_._peg_._1810

Subsystem: One carbon pool by folate